Nitrogen metabolism in Bilophila sp. 4_1_30
Subsystem of 693988.0 (lanl/friendlyNets), a genome-scale metabolic model of Bilophila sp. 4_1_30. It holds 4 reactions and 3 genes.
The model file names no subsystems; reactions are grouped by the subsystem or pathway that their identifiers have in BiGG, VMH, KEGG or MetaCyc, so a group may be only a fragment of its pathway.

1. carbonate hydro-lyase (carbon-dioxide-forming) (rxn00102_c0), EC 4.2.1.1
   H+ + H2CO3 <=> H2O + CO2  (cytosol)
   Genes: EGW44756.1

2. ammonia:NAD+ oxidoreductase (rxn00109_c0), EC 1.7.1.10, 1.7.99.1
   H2O + NAD + NH3 <=> Hydroxylamine + NADH + 2 H+  (cytosol)
   Genes: EGW44880.1

3. ammonia:ferricytochrome-c oxidoreductase (rxn03978_c0), EC 1.7.2.2
   6 Cytochrome c3+ + 2 H2O + NH3 <=> Nitrite + 6 Cytochrome c2+ + 8 H+  (cytosol)
   Genes: EGW45012.1

4. carbamate hydro-lyase (rxn05064_c0), EC 3.5.1.110, 4.2.1.104
   Carbamate + 2 H+ => CO2 + NH3  (cytosol)

Genes: EGW44756.1, EGW44880.1, EGW45012.1